Path2Models BMID000000141144: Phenylalanine, tyrosine and tryptophan biosynthesis
Organism: Pseudomonas fluorescens (strain Pf0-1)
33 reactions and 55 genes.
The model assigns no subsystems; reactions are grouped by the KEGG pathway of their KEGG reaction, so a group may be only a fragment of its pathway. Arrows are two-way because the pipeline did not curate directions.

- H2O + D-glyceraldehyde 3-phosphate + L-tryptophan zwitterion <-> L-serine + (1S,2R)-1-C-(indol-3-yl)glycerol 3-phosphate(2-) in the intracellular. L-serine hydro-lyase [adding 1-C-(indol-3-yl)glycerol 3-phosphate; L-tryptophan and glyceraldehyde-3-phosphate-forming] (EC 4.2.1.20), encoded by Pfl01_0103 or Pfl01_0104 or MetaCyc_GJBD_103_MONOMER or MetaCyc_GJBD_104_MONOMER.
- indole + D-glyceraldehyde 3-phosphate <-> (1S,2R)-1-C-(indol-3-yl)glycerol 3-phosphate(2-) in the intracellular. (1S,2R)-1-C-(indol-3-yl)glycerol 3-phosphate D-glyceraldehyde-3-phosphate-lyase (EC 4.1.2.8, 4.2.1.20), encoded by Pfl01_0104 or MetaCyc_GJBD_103_MONOMER or MetaCyc_GJBD_104_MONOMER.
- H(+) + 1-(2-carboxylatophenylamino)-1-deoxy-D-ribulose 5-phosphate(3-) <-> CO(2) + H2O + (1S,2R)-1-C-(indol-3-yl)glycerol 3-phosphate(2-) in the intracellular. 1-(2-Carboxyphenylamino)-1-deoxy-D-ribulose-5-phosphate carboxy-lyase(cyclizing) (EC 4.1.1.48), encoded by Pfl01_5113 or MetaCyc_GJBD_5201_MONOMER.
- H(+) + prephenate <-> CO(2) + H2O + keto-phenylpyruvate in the intracellular. prephenate hydro-lyase (decarboxylating; phenylpyruvate-forming) (EC 1.3.1.12, 4.2.1.51, 4.2.1.91), encoded by Pfl01_3814 or Pfl01_4076 or MetaCyc_GJBD_4130_MONOMER.
- H(+) + L-arogenate(1-) <-> CO(2) + H2O + L-phenylalanine in the intracellular. L-arogenate hydro-lyase (decarboxylating; L-phenylalanine-forming) (EC 4.2.1.51, 4.2.1.91), encoded by Pfl01_3814 or Pfl01_4076 or MetaCyc_GJBD_3866_MONOMER.
- prephenate + NAD(+) <-> NADH(2-) + CO(2) + 3-(4-hydroxyphenyl)pyruvate in the intracellular. Prephenate:NAD+ oxidoreductase(decarboxylating) (EC 1.3.1.12, 1.3.1.43, 1.3.1.52), encoded by Pfl01_4074 or MetaCyc_GJBD_4128_MONOMER.
- 2-oxoglutarate + L-tyrosine zwitterion <-> 3-(4-hydroxyphenyl)pyruvate + L-glutamate in the intracellular. L-tyrosine:2-oxoglutarate aminotransferase (EC 2.6.1.1, 2.6.1.5, 2.6.1.57, 2.6.1.9), encoded by Pfl01_0872 or Pfl01_4075 or Pfl01_1497 or Pfl01_1874.
- CO(2) + 3-(4-hydroxyphenyl)pyruvate + NADPH <-> NADP(+) + prephenate in the intracellular. Prephenate:NADP+ oxidoreductase(decarboxylating) (EC 1.3.1.13, 1.3.1.43), encoded by Pfl01_4074.
- H(+) + NADPH + 3-Dehydroshikimate <-> NADP(+) + shikimate in the intracellular. Shikimate:NADP+ 3-oxidoreductase (EC 1.1.1.25, 1.1.1.282), encoded by Pfl01_0023 or Pfl01_3713 or Pfl01_4903 or Pfl01_2712 or MetaCyc_GJBD_23_MONOMER or MetaCyc_GJBD_3765_MONOMER or MetaCyc_GJBD_4982_MONOMER.
- H(+) + 3-phosphoshikimate + ADP <-> ATP + shikimate in the intracellular. ATP:shikimate 3-phosphotransferase (EC 2.7.1.71), encoded by Pfl01_0410 or MetaCyc_GJBD_418_MONOMER.
- 3-Dehydroshikimate + pyrroloquinoline quinol(3-) <-> pyrroloquinoline quinone + shikimate in the intracellular. Shikimate:pyrroloquinoline-quinone 3-oxidoreductase (EC 1.1.5.8, 1.1.99.25), encoded by Pfl01_2712 or Pfl01_0023 or Pfl01_3713 or Pfl01_4903.
- (-)-quinate + pyrroloquinoline quinone <-> (-)-3-dehydroquinate + pyrroloquinoline quinol(3-) in the intracellular. Quinate:pyrroloquinoline-quinone 3-oxidoreductase (EC 1.1.5.8, 1.1.99.25), encoded by Pfl01_2712.
- H2O + 3-Dehydroshikimate <-> (-)-3-dehydroquinate in the intracellular. 3-Dehydroquinate hydro-lyase (EC 4.2.1.10), encoded by Pfl01_0620 or Pfl01_4902 or MetaCyc_GJBD_630_MONOMER or MetaCyc_GJBD_4981_MONOMER.
- (-)-3-dehydroquinate + phosphate <-> 7-phospho-2-dehydro-3-deoxy-D-arabino-heptonate in the intracellular. 2-Dehydro-3-deoxy-D-arabino-heptonate 7-phosphate phosphate-lyase (cyclyzing) (EC 4.2.3.4, 4.6.1.3), encoded by Pfl01_0411 or MetaCyc_GJBD_419_MONOMER.
- H2O + D-erythrose 4-phosphate(2-) + phosphoenolpyruvate <-> 7-phospho-2-dehydro-3-deoxy-D-arabino-heptonate + phosphate in the intracellular. Phosphoenolpyruvate:D-erythrose-4-phosphate C-(1-carboxyvinyl)transferase (phosphate hydrolysing, 2-carboxy-2-oxoethyl-forming) (EC 2.5.1.54, 4.1.2.15), encoded by Pfl01_3069 or Pfl01_3990 or Pfl01_4009 or MetaCyc_GJBD_3117_MONOMER or MetaCyc_GJBD_4044_MONOMER or MetaCyc_GJBD_4063_MONOMER.
- H(+) + NADH(2-) + 3-Dehydroshikimate <-> shikimate + NAD(+) in the intracellular. shikimate:NAD+ 3-oxidoreductase (EC 1.1.1.-, 1.1.1.25, 1.1.1.282), encoded by Pfl01_0023 or Pfl01_2712 or Pfl01_3713 or Pfl01_4903.
- H2O + NAD(+) + L-phenylalanine <-> H(+) + NADH(2-) + NH4(+) + keto-phenylpyruvate in the intracellular. L-phenylalanine:NAD+ oxidoreductase (deaminating) (EC 1.4.1.20, 1.4.1.9), encoded by Pfl01_0872 or Pfl01_1497 or Pfl01_1874 or Pfl01_4075.
- H(+) + anthranilate + H2O + pyruvate <-> NH4(+) + chorismate(2-) in the intracellular. chorismate pyruvate-lyase (amino-accepting; anthranilate-forming) (EC 4.1.3.27), encoded by Pfl01_5115 or Pfl01_5118.
- chorismate(2-) + phosphate <-> 5-O-(1-carboxylatovinyl)-3-phosphonatoshikimate in the intracellular. 5-O-(1-Carboxyvinyl)-3-phosphoshikimate phosphate-lyase (chorismate-forming) (EC 4.2.3.5), encoded by Pfl01_1722 or MetaCyc_GJBD_1749_MONOMER.
- 3-phosphoshikimate + phosphoenolpyruvate <-> 5-O-(1-carboxylatovinyl)-3-phosphonatoshikimate + phosphate in the intracellular. Phosphoenolpyruvate:3-phosphoshikimate 5-O-(1-carboxyvinyl)-transferase (EC 2.5.1.19), encoded by Pfl01_4074 or MetaCyc_GJBD_4128_MONOMER.
- H(+) + anthranilate + pyruvate + L-glutamate <-> chorismate(2-) + L-glutamine zwitterion in the intracellular. Chorismate pyruvate-lyase (amino-accepting) (EC 4.1.3.27), encoded by Pfl01_5115 or Pfl01_5118 or MetaCyc_GJBD_725_MONOMER or MetaCyc_GJBD_5691_MONOMER or MetaCyc_GJBD_5203_MONOMER or MetaCyc_GJBD_5206_MONOMER.
- chorismate(2-) <-> prephenate in the intracellular. Chorismate pyruvatemutase (EC 5.4.99.5), encoded by Pfl01_3544 or Pfl01_4076 or MetaCyc_GJBD_3591_MONOMER.
- oxaloacetate + L-arogenate(1-) <-> L-aspartate(1-) + prephenate in the intracellular. L-arogenate:2-oxoglutarate aminotransferase (EC 2.6.1.57, 2.6.1.78), encoded by Pfl01_1497 or Pfl01_1874.
- 2-oxoglutarate + L-arogenate(1-) <-> prephenate + L-glutamate in the intracellular. L-arogenate:2-oxoglutarate aminotransferase (EC 2.6.1.79), encoded by Pfl01_1497 or Pfl01_1874.
- 2-oxoglutarate + L-phenylalanine <-> keto-phenylpyruvate + L-glutamate in the intracellular. L-Phenylalanine:2-oxoglutarate aminotransferase (EC 2.6.1.1, 2.6.1.24, 2.6.1.42, 2.6.1.5, 2.6.1.57, 2.6.1.58, 2.6.1.60, 2.6.1.7, 2.6.1.9), encoded by Pfl01_1497 or Pfl01_1874 or Pfl01_0872 or Pfl01_4075 or MetaCyc_GJBD_2951_MONOMER or MetaCyc_GJBD_1904_MONOMER or MetaCyc_GJBD_1520_MONOMER.
- H2O + dioxygen + L-phenylalanine <-> NH4(+) + keto-phenylpyruvate + hydrogen peroxide in the intracellular. L-Phenylalanine:oxygen oxidoreductase (deaminating) (EC 1.4.3.2), encoded by Pfl01_0872 or Pfl01_1497 or Pfl01_1874 or Pfl01_4075.
- H(+) + H2O + dioxygen + L-tyrosine zwitterion <-> H(+) + NH4(+) + 3-(4-hydroxyphenyl)pyruvate + hydrogen peroxide in the intracellular. L-Tyrosine:oxygen oxidoreductase (deaminating) (EC 1.4.3.2), encoded by Pfl01_0872 or Pfl01_1497 or Pfl01_1874 or Pfl01_4075.
- pyruvate + L-tyrosine zwitterion <-> 3-(4-hydroxyphenyl)pyruvate + L-alanine zwitterion in the intracellular. L-tyrosine:pyruvate aminotransferase (EC 2.6.1.58), encoded by Pfl01_0872 or Pfl01_1497 or Pfl01_1874 or Pfl01_4075.
- pyruvate + L-phenylalanine <-> keto-phenylpyruvate + L-alanine zwitterion in the intracellular. L-phenylalanine:pyruvate aminotransferase (EC 2.6.1.58), encoded by Pfl01_0872 or Pfl01_1497 or Pfl01_1874 or Pfl01_4075.
- 5,6,7,8-tetrahydrobiopterin + dioxygen + L-phenylalanine <-> H2O + D-erythro-7,8-dihydrobiopterin + L-tyrosine zwitterion in the intracellular. L-Phenylalanine,tetrahydrobiopterin:oxygen oxidoreductase (4-hydroxylating) (EC 1.14.16.1), encoded by Pfl01_1499.
- H2O + L-tryptophan zwitterion <-> indole + L-serine in the intracellular. L-serine hydro-lyase (adding indole; L-tryptophan-forming) (EC 4.2.1.122, 4.2.1.20), encoded by Pfl01_0103 or Pfl01_0104 or MetaCyc_GJBD_103_MONOMER or MetaCyc_GJBD_104_MONOMER.
- anthranilate + 5-phosphoribosyl diphosphate <-> diphosphate(3-) + N-(5-phosphonato-beta-D-ribosyl)anthranilate in the intracellular. N-(5-Phospho-D-ribosyl)anthranilate:pyrophosphate phosphoribosyl-transferase (EC 2.4.2.18), encoded by Pfl01_5114 or MetaCyc_GJBD_5202_MONOMER.
- N-(5-phosphonato-beta-D-ribosyl)anthranilate <-> 1-(2-carboxylatophenylamino)-1-deoxy-D-ribulose 5-phosphate(3-) in the intracellular. N-(5-Phospho-beta-D-ribosyl)anthranilate ketol-isomerase (EC 5.3.1.24), encoded by Pfl01_1897 or MetaCyc_GJBD_1931_MONOMER.